conversion (BioSystemsUM/merlinv4_paper): tRNA charging
Organism: an organism or community that the file does not name
20 reactions and 20 genes.
The model file names no subsystems; reactions are grouped by the subsystem or pathway that their identifiers have in BiGG, VMH, KEGG or MetaCyc, so a group may be only a fragment of its pathway.

reaction | equation | compartment | EC | gene rule | PMID
ATPC10H12N5O13P3+TRNA(Met)+L-Methionine=>AMPC10H12N5O7P+Diphosphate+L-Methionyl-tRNA(Met) | ATP C10H12N5O13P3_C10H12N5O13P3 + L-Methionine_C5H11NO2S + TRNA(Met)_HR → Diphosphate_HO7P2 + L-Methionyl-tRNA (Met)_C5H11NOSR + AMP C10H12N5O7P_C10H12N5O7P | 4 | 6.1.1.10 | SYNPCC7942_RS05845 | -
10-Formyltetrahydrofolate+L-Methionyl-tRNA(Met)=>H++N-Formylmethionyl-tRNA+5,6,7,8-Tetrahydrofolate | 10-Formyltetrahydrofolate_C20H21N7O7 + L-Methionyl-tRNA (Met)_C5H11NOSR → 5,6,7,8-Tetrahydrofolate_C19H21N7O6 + N-Formylmethionyl-tRNA_C6H10NO2SR + H+_H | 4 | 2.1.2.9 | SYNPCC7942_RS10695 | -
ATPC10H12N5O13P3+L-Glutamine+TRNA(Gln)=>AMPC10H12N5O7P+Diphosphate+L-Glutaminyl-tRNA(Gln) | ATP C10H12N5O13P3_C10H12N5O13P3 + TRNA(Gln)_HR + L-Glutamine_C5H10N2O3 → Diphosphate_HO7P2 + L-Glutaminyl-tRNA(Gln)_C5H10N2O2R + AMP C10H12N5O7P_C10H12N5O7P | 4 | 6.1.1.18 | SYNPCC7942_RS00590 | -
TRNA(Gly)+ATPC10H12N5O13P3+Glycine=>AMPC10H12N5O7P+Diphosphate+Glycyl-tRNA(Gly) | ATP C10H12N5O13P3_C10H12N5O13P3 + TRNA(Gly)_HR + Glycine_C2H5NO2 → Diphosphate_HO7P2 + AMP C10H12N5O7P_C10H12N5O7P + Glycyl-tRNA(Gly)_C2H5NOR | 4 | 6.1.1.14 | SYNPCC7942_RS00095 | -
L-Tryptophan+ATPC10H12N5O13P3+TRNA(Trp)=>AMPC10H12N5O7P+Diphosphate+L-Tryptophanyl-tRNA(Trp) | ATP C10H12N5O13P3_C10H12N5O13P3 + TRNA(Trp)_HR + L-Tryptophan_C11H12N2O2 → Diphosphate_HO7P2 + L-Tryptophanyl-tRNA(Trp)_C11H12N2OR + AMP C10H12N5O7P_C10H12N5O7P | 4 | 6.1.1.2 | SYNPCC7942_RS06690 | -
ATPC10H12N5O13P3+L-Serine+TRNA(Ser)=>AMPC10H12N5O7P+Diphosphate+L-Seryl-tRNA(Ser) | ATP C10H12N5O13P3_C10H12N5O13P3 + TRNA(Ser)_HR + L-Serine_C3H7NO3 → Diphosphate_HO7P2 + AMP C10H12N5O7P_C10H12N5O7P + L-Seryl-tRNA(Ser)_C3H7NO2R | 4 | 6.1.1.11 | SYNPCC7942_RS02295 | -
L-Proline+ATPC10H12N5O13P3+TRNA(Pro)=>AMPC10H12N5O7P+Diphosphate+L-Prolyl-tRNA(Pro) | ATP C10H12N5O13P3_C10H12N5O13P3 + L-Proline_C5H9NO2 + TRNA(Pro)_HR → Diphosphate_HO7P2 + AMP C10H12N5O7P_C10H12N5O7P + L-Prolyl-tRNA(Pro)_C5H9NOR | 4 | 6.1.1.15 | SYNPCC7942_RS09940 | -
ATPC10H12N5O13P3+L-Phenylalanine+TRNA(Phe)=>AMPC10H12N5O7P+Diphosphate+L-Phenylalanyl-tRNA(Phe) | ATP C10H12N5O13P3_C10H12N5O13P3 + TRNA(Phe)_HR + L-Phenylalanine_C9H11NO2 → Diphosphate_HO7P2 + L-Phenylalanyl-tRNA(Phe)_C9H11NOR + AMP C10H12N5O7P_C10H12N5O7P | 4 | 6.1.1.20 | SYNPCC7942_RS06615 | -
ATPC10H12N5O13P3+TRNA(Lys)+L-Lysine=>AMPC10H12N5O7P+Diphosphate+L-Lysine-tRNA(Lys) | ATP C10H12N5O13P3_C10H12N5O13P3 + TRNA(Lys)_HR + L-Lysine_C6H15N2O2 → Diphosphate_HO7P2 + L-Lysine-tRNA (Lys)_C6H15N2OR + AMP C10H12N5O7P_C10H12N5O7P | 4 | 6.1.1.6 | SYNPCC7942_RS12270 | -
TRNA(Thr)+ATPC10H12N5O13P3+L-Threonine=>AMPC10H12N5O7P+Diphosphate+L-Threonyl-tRNA(Thr) | ATP C10H12N5O13P3_C10H12N5O13P3 + TRNA(Thr)_HR + L-Threonine_C4H9NO3 → Diphosphate_HO7P2 + L-Threonyl-tRNA(Thr)_C4H9NO2R + AMP C10H12N5O7P_C10H12N5O7P | 4 | 6.1.1.3 | SYNPCC7942_RS13275 | -
L-Alanine+ATPC10H12N5O13P3+TRNA(Ala)=>AMPC10H12N5O7P+Diphosphate+L-Alanyl-tRNA(Ala) | ATP C10H12N5O13P3_C10H12N5O13P3 + L-Alanine_C3H7NO2 + TRNA(Ala)_HR → Diphosphate_HO7P2 + AMP C10H12N5O7P_C10H12N5O7P + L-Alanyl-tRNA(Ala)_C3H7NOR | 4 | 6.1.1.7 | SYNPCC7942_RS04515 | -
L-Arginine+TRNA(Arg)+ATPC10H12N5O13P3=>AMPC10H12N5O7P+Diphosphate+L-Arginyl-tRNA(Arg) | ATP C10H12N5O13P3_C10H12N5O13P3 + TRNA(Arg)_HR + L-Arginine_C6H15N4O2 → Diphosphate_HO7P2 + L-Arginyl-tRNA(Arg)_C6H15N4OR + AMP C10H12N5O7P_C10H12N5O7P | 4 | 6.1.1.19 | SYNPCC7942_RS08055 | -
L-Tyrosine+ATPC10H12N5O13P3+TRNA(Tyr)=>AMPC10H12N5O7P+Diphosphate+L-Tyrosyl-tRNA(Tyr) | ATP C10H12N5O13P3_C10H12N5O13P3 + L-Tyrosine_C9H11NO3 + TRNA(Tyr)_HR → Diphosphate_HO7P2 + L-Tyrosyl-tRNA(Tyr)_C9H11NO2R + AMP C10H12N5O7P_C10H12N5O7P | 4 | 6.1.1.1 | SYNPCC7942_RS13060 | -
TRNA(His)+ATPC10H12N5O13P3+L-Histidine=>AMPC10H12N5O7P+Diphosphate+L-Histidyl-tRNA(His) | ATP C10H12N5O13P3_C10H12N5O13P3 + TRNA(His)_HR + L-Histidine_C6H9N3O2 → Diphosphate_HO7P2 + AMP C10H12N5O7P_C10H12N5O7P + L-Histidyl-tRNA(His)_C6H9N3OR | 4 | 6.1.1.21 | SYNPCC7942_RS11500 | -
L-Aspartate+ATPC10H12N5O13P3+TRNA(Asp)=>AMPC10H12N5O7P+Diphosphate+L-Aspartyl-tRNA(Asp) | TRNA(Asp)_HR + ATP C10H12N5O13P3_C10H12N5O13P3 + L-Aspartate_C4H6NO4 → Diphosphate_HO7P2 + AMP C10H12N5O7P_C10H12N5O7P + L-Aspartyl-tRNA(Asp)_C4H6NO3R | 4 | 6.1.1.12, 6.1.1.23 | SYNPCC7942_RS06715 | -
L-Cysteine+ATPC10H12N5O13P3+TRNA(Cys)=>AMPC10H12N5O7P+Diphosphate+L-Cysteinyl-tRNA(Cys) | ATP C10H12N5O13P3_C10H12N5O13P3 + TRNA(Cys)_HR + L-Cysteine_C3H7NO2S → Diphosphate_HO7P2 + L-Cysteinyl-tRNA(Cys)_C3H7NOSR + AMP C10H12N5O7P_C10H12N5O7P | 4 | 6.1.1.15, 6.1.1.16 | SYNPCC7942_RS08475 | -
L-Asparagine+ATPC10H12N5O13P3+TRNAAsnC10H17O10PR2=>AMPC10H12N5O7P+Diphosphate+L-Asparaginyl-tRNA(Asn) | ATP C10H12N5O13P3_C10H12N5O13P3 + L-Asparagine_C4H8N2O3 + TRNA Asn C10H17O10PR2_HR → Diphosphate_HO7P2 + AMP C10H12N5O7P_C10H12N5O7P + L-Asparaginyl-tRNA(Asn)_C4H8N2O2R | 4 | 6.1.1.22 | SYNPCC7942_RS04290 | -
TRNA(Val)+L-Valine+ATPC10H12N5O13P3=>AMPC10H12N5O7P+Diphosphate+L-Valyl-tRNA(Val) | ATP C10H12N5O13P3_C10H12N5O13P3 + L-Valine_C5H11NO2 + TRNA(Val)_HR → Diphosphate_HO7P2 + L-Valyl-tRNA(Val)_C5H11NOR + AMP C10H12N5O7P_C10H12N5O7P | 4 | 6.1.1.9 | SYNPCC7942_RS03010 | -
TRNA(Ile)+ATPC10H12N5O13P3+L-Isoleucine=>AMPC10H12N5O7P+Diphosphate+L-Isoleucyl-tRNA(Ile) | ATP C10H12N5O13P3_C10H12N5O13P3 + TRNA(Ile)_HR + L-Isoleucine_C6H13NO2 → Diphosphate_HO7P2 + AMP C10H12N5O7P_C10H12N5O7P + L-Isoleucyl-tRNA(Ile)_C6H13NOR | 4 | 6.1.1.5 | SYNPCC7942_RS12380 | -
TRNA(Leu)+ATPC10H12N5O13P3+L-Leucine=>AMPC10H12N5O7P+Diphosphate+L-Leucyl-tRNA(Leu) | ATP C10H12N5O13P3_C10H12N5O13P3 + TRNA(Leu)_HR + L-Leucine_C6H13NO2 → Diphosphate_HO7P2 + L-Leucyl-tRNA(Leu)_C6H13NOR + AMP C10H12N5O7P_C10H12N5O7P | 4 | 6.1.1.4 | SYNPCC7942_RS09745 | -

Genes: SYNPCC7942_RS05845, SYNPCC7942_RS00590, SYNPCC7942_RS00095, SYNPCC7942_RS06690, SYNPCC7942_RS02295, SYNPCC7942_RS09940, SYNPCC7942_RS06615, SYNPCC7942_RS12270, SYNPCC7942_RS13275, SYNPCC7942_RS04515, SYNPCC7942_RS08055, SYNPCC7942_RS13060, SYNPCC7942_RS11500, SYNPCC7942_RS10695, SYNPCC7942_RS06715, SYNPCC7942_RS08475, SYNPCC7942_RS04290, SYNPCC7942_RS03010, SYNPCC7942_RS12380, SYNPCC7942_RS09745